glycolysis II (from fructose 6-phosphate) in an organism or community that the file does not name
Subsystem of MAGs_co_12129 (ParkinsonLab/ChickenGIT_modeling), a genome-scale metabolic model of an organism or community that the file does not name. It holds 32 reactions and 7 genes.

reaction | equation | compartment | EC | gene rule | PMID
rxn00148_c0: ATP:pyruvate 2-O-phosphotransferase | ADP + H+ + Phosphoenolpyruvate => ATP + Pyruvate | cytosol | 2.7.1.40 | MAGs_co_12129_fna12_7907_9319 | -
rxn00304_c0: GTP:pyruvate 2-O-phosphotransferase | H+ + Phosphoenolpyruvate + GDP => Pyruvate + GTP | cytosol | 2.7.1.40 | MAGs_co_12129_fna12_7907_9319 | -
rxn00460_c0: UTP:pyruvate 2-O-phosphotransferase | H+ + UDP + Phosphoenolpyruvate => Pyruvate + UTP | cytosol | 2.7.1.40 | MAGs_co_12129_fna12_7907_9319 | -
rxn00556_c0: UTP:D-fructose-6-phosphate 1-phosphotransferase | UTP + D-fructose-6-phosphate => H+ + UDP + D-fructose-1,6-bisphosphate | cytosol | 2.7.1.11 | MAGs_co_12129_fna4_27378_26422 | -
rxn00786_c0: D-fructose-1,6-bisphosphate D-glyceraldehyde-3-phosphate-lyase (glycerone-phosphate-forming) | D-fructose-1,6-bisphosphate <=> Glycerone-phosphate + Glyceraldehyde3-phosphate | cytosol | 4.1.2.13, 4.1.2.7 | MAGs_co_12129_fna2_102350_103282 | -
rxn00747_c0: D-glyceraldehyde-3-phosphate aldose-ketose-isomerase | Glyceraldehyde3-phosphate <=> Glycerone-phosphate | cytosol | 5.3.1.1 | MAGs_co_12129_fna8_35931_35191 | -
rxn01334_c0: Sedoheptulose 1,7-bisphosphate D-glyceraldehyde-3-phosphate-lyase | Sedoheptulose 1,7-bisphosphate <=> Glycerone-phosphate + D-Erythrose4-phosphate | cytosol | 4.1.2.13, 4.1.2.7 | MAGs_co_12129_fna2_102350_103282 | -
rxn01870_c0: D-Fructose 1-phosphate D-glyceraldehyde-3-phosphate-lyase | D-fructose-1-phosphate <=> Glycerone-phosphate + D-Glyceraldehyde | cytosol | 4.1.2.13, 4.1.2.7 | MAGs_co_12129_fna2_102350_103282 | -
rxn15116_c0: beta-D-fructose-1,6-bisphosphate D-glyceraldehyde-3-phosphate-lyase (glycerone-phosphate-forming) | 1,6-di-O-phosphonato-beta-D-fructofuranose <=> Glycerone-phosphate + Glyceraldehyde3-phosphate | cytosol | 4.1.2.13, 4.1.2.7 | MAGs_co_12129_fna2_102350_103282 | -
rxn00781_c0: D-Glyceraldehyde-3-phosphate:NAD+ oxidoreductase(phosphorylating) | Phosphate + NAD + Glyceraldehyde3-phosphate <=> H+ + NADH + 1,3-Bisphospho-D-glycerate | cytosol | 1.2.1.12 | MAGs_co_12129_fna2_102146_101100 | -
rxn01100_c0: ATP:3-phospho-D-glycerate 1-phosphotransferase | ATP + 3-Phosphoglycerate <=> ADP + 1,3-Bisphospho-D-glycerate | cytosol | 2.7.2.3 | MAGs_co_12129_fna8_37623_36313 | -
rxn01347_c0: UTP:Sedoheptulose 7-phosphate 1-phosphotransferase | UTP + Sedoheptulose7-phosphate => H+ + UDP + Sedoheptulose 1,7-bisphosphate | cytosol | 2.7.1.11 | MAGs_co_12129_fna4_27378_26422 | -
rxn02316_c0: UTP:D-Tagatose 6-phosphate 1-phosphotransferase | UTP + D-Tagatose 6-phosphate => H+ + UDP + D-Tagatose 1,6-biphosphate | cytosol | 2.7.1.11 | MAGs_co_12129_fna4_27378_26422 | -
rxn15065_c0: UTP:D-fructose-6-phosphate 1-phosphotransferase | UTP + 6-O-phosphonato-beta-D-fructofuranose => H+ + UDP + 1,6-di-O-phosphonato-beta-D-fructofuranose | cytosol | 2.7.1.11 | MAGs_co_12129_fna4_27378_26422 | -
rxn00545_c0: ATP:D-fructose-6-phosphate 1-phosphotransferase | ATP + D-fructose-6-phosphate => ADP + H+ + D-fructose-1,6-bisphosphate | cytosol | 2.7.1.11 | MAGs_co_12129_fna4_27378_26422 | -
rxn00840_c0: dATP:pyruvate 2-O-phosphotransferase | H+ + Phosphoenolpyruvate + dADP => Pyruvate + dATP | cytosol | 2.7.1.40 | MAGs_co_12129_fna12_7907_9319 | -
rxn01106_c0: 2-Phospho-D-glycerate 2,3-phosphomutase | 2-Phospho-D-glycerate <=> 3-Phosphoglycerate | cytosol | 5.4.2.12 | MAGs_co_12129_fna8_35167_33626 | -
rxn01343_c0: ATP:Sedoheptulose 7-phosphate 1-phosphotransferase | ATP + Sedoheptulose7-phosphate => ADP + H+ + Sedoheptulose 1,7-bisphosphate | cytosol | 2.7.1.11 | MAGs_co_12129_fna4_27378_26422 | -
rxn01354_c0: dGTP:pyruvate 2-O-phosphotransferase | H+ + Phosphoenolpyruvate + dGDP => Pyruvate + dGTP | cytosol | 2.7.1.40 | MAGs_co_12129_fna12_7907_9319 | -
rxn01667_c0: NTP:pyruvate O2-phosphotransferase | H+ + Phosphoenolpyruvate + NDP => Pyruvate + NTP | cytosol | 2.7.1.40 | MAGs_co_12129_fna12_7907_9319 | -
rxn02314_c0: ATP:D-tagatose-6-phosphate 1-phosphotransferase | ATP + D-Tagatose 6-phosphate => ADP + H+ + D-Tagatose 1,6-biphosphate | cytosol | 2.7.1.11 | MAGs_co_12129_fna4_27378_26422 | -
rxn15493_c0: ATP:D-fructose-6-phosphate 1-phosphotransferase | ATP + 6-O-phosphonato-beta-D-fructofuranose => ADP + H+ + 1,6-di-O-phosphonato-beta-D-fructofuranose | cytosol | 2.7.1.11 | MAGs_co_12129_fna4_27378_26422 | -
rxn00411_c0: CTP:pyruvate 2-O-phosphotransferase | H+ + Phosphoenolpyruvate + CDP => Pyruvate + CTP | cytosol | 2.7.1.40 | MAGs_co_12129_fna12_7907_9319 | -
rxn00554_c0: CTP:D-fructose-6-phosphate 1-phosphotransferase | CTP + D-fructose-6-phosphate => H+ + CDP + D-fructose-1,6-bisphosphate | cytosol | 2.7.1.11 | MAGs_co_12129_fna4_27378_26422 | -
rxn01346_c0: CTP:Sedoheptulose 7-phosphate 1-phosphotransferase | CTP + Sedoheptulose7-phosphate => H+ + CDP + Sedoheptulose 1,7-bisphosphate | cytosol | 2.7.1.11 | MAGs_co_12129_fna4_27378_26422 | -
rxn02315_c0: CTP:D-Tagatose 6-phosphate 1-phosphotransferase | CTP + D-Tagatose 6-phosphate => H+ + CDP + D-Tagatose 1,6-biphosphate | cytosol | 2.7.1.11 | MAGs_co_12129_fna4_27378_26422 | -
rxn15063_c0: CTP:D-fructose-6-phosphate 1-phosphotransferase | CTP + 6-O-phosphonato-beta-D-fructofuranose => H+ + CDP + 1,6-di-O-phosphonato-beta-D-fructofuranose | cytosol | 2.7.1.11 | MAGs_co_12129_fna4_27378_26422 | -
rxn00517_c0: ITP:pyruvate 2-O-phosphotransferase | H+ + Phosphoenolpyruvate + IDP => Pyruvate + ITP | cytosol | 2.7.1.40 | MAGs_co_12129_fna12_7907_9319 | -
rxn00557_c0: ITP:D-fructose-6-phosphate 1-phosphotransferase | ITP + D-fructose-6-phosphate => H+ + IDP + D-fructose-1,6-bisphosphate | cytosol | 2.7.1.11 | MAGs_co_12129_fna4_27378_26422 | -
rxn01348_c0: ITP:Sedoheptulose 7-phosphate 1-phosphotransferase | ITP + Sedoheptulose7-phosphate => H+ + IDP + Sedoheptulose 1,7-bisphosphate | cytosol | 2.7.1.11 | MAGs_co_12129_fna4_27378_26422 | -
rxn02317_c0: ITP:D-Tagatose 6-phosphate 1-phosphotransferase | ITP + D-Tagatose 6-phosphate => H+ + IDP + D-Tagatose 1,6-biphosphate | cytosol | 2.7.1.11 | MAGs_co_12129_fna4_27378_26422 | -
rxn15066_c0: ITP:D-fructose-6-phosphate 1-phosphotransferase | ITP + 6-O-phosphonato-beta-D-fructofuranose => H+ + IDP + 1,6-di-O-phosphonato-beta-D-fructofuranose | cytosol | 2.7.1.11 | MAGs_co_12129_fna4_27378_26422 | -